Citric Acid Cycle in an organism or community that the file does not name
Subsystem of P3_H11 (Mvgnu/glyclact), a genome-scale metabolic model of an organism or community that the file does not name. It holds 6 reactions and 6 genes.
The model file names no subsystems; reactions are grouped by the subsystem or pathway that their identifiers have in BiGG, VMH, KEGG or MetaCyc, so a group may be only a fragment of its pathway.

reaction | equation | compartment | EC | gene rule | PMID
Malate dehydrogenase | L-Malate + NAD+ <-> H+ + NADH + Oxaloacetate | cytosol | 1.1.1.299, 1.1.1.37 | FBBCLEJG_00518 | -
Citrate synthase | Acetyl-CoA + H2O + Oxaloacetate -> Citrate + CoA + H+ | cytosol | 2.3.3.1, 2.3.3.16, 2.3.3.3 | FBBCLEJG_01862 | -
Aconitate hydratase | Citrate <-> Isocitrate | cytosol | 4.2.1.3 | FBBCLEJG_01861 | -
Isocitrate dehydrogenase (NADP) | Isocitrate + NADP+ <-> 2-Oxoglutarate + CO2 + NADPH | cytosol | 1.1.1.42 | FBBCLEJG_01860 | -
Succinate dehydrogenase | FADH2 + Fumarate -> FAD + Succinate | cytosol | 1.3.5.1 | FBBCLEJG_00325 or FBBCLEJG_00444 | -
Succinyl-CoA synthetase (ADP-forming) | ATP + CoA + Succinate <-> ADP + Phosphate + Succinyl-CoA | cytosol | 6.2.1.5 | - | -

Genes: FBBCLEJG_01861, FBBCLEJG_01862, FBBCLEJG_01860, FBBCLEJG_00518, FBBCLEJG_00325, FBBCLEJG_00444